Path2Models BMID000000141640: Reactions with no subsystem
Organism: Serratia symbiotica str. 'Cinara cedri'
7 reactions and 8 genes.

- H(+) + thioredoxin + trioxidosulfanidosulfate(1-) + O-acetyl-L-serine zwitterion ⇌ thioredoxin disulfide + acetate + L-cysteine zwitterion + HSO(3)(-) in the intracellular. O3-acetyl-L-serine:thiosulfate 2-amino-2-carboxyethyltransferase (reducing, L-cysteine-forming) (EC 2.5.1.47, 2.5.1.49, 4.2.99.8), encoded by SCc_313.
- CoA + pyruvate + NAD(+) ⇌ NADH(2-) + CO(2) + acetyl-CoA(4-) in the intracellular. pyruvate:NAD+ 2-oxidoreductase (CoA-acetylating) (EC 1.2.1.-, 1.2.1.51, 1.2.4.1, 1.8.1.4, 2.3.1.12), encoded by SCc_572 or SCc_573 or SCc_574.
- acetyl-CoA(4-) + Carboxybiotin-carboxyl-carrier protein ⇌ malonyl-CoA(5-) + Holo-[carboxylase] in the intracellular. Acetyl-CoA:carbon-dioxide ligase (ADP-forming) (EC 6.4.1.2), encoded by SCc_220 or SCc_493 or SCc_737 or SCc_738.
- ATP + bicarbonate + Holo-[carboxylase] ⇌ Carboxybiotin-carboxyl-carrier protein + ADP + phosphate in the intracellular. biotin-carboxyl-carrier-protein:carbon-dioxide ligase (ADP-forming) (EC 6.3.4.14), encoded by SCc_737 or SCc_220 or SCc_493 or SCc_738.
- CoA + 2-oxoglutarate + NAD(+) ⇌ NADH(2-) + CO(2) + succinyl-CoA(5-) in the intracellular. 2-Oxoglutarate dehydrogenase complex (EC 1.2.1.52, 1.2.4.2, 1.8.1.4, 2.3.1.61), encoded by SCc_572.
- 2 H(+) + 2-oxoglutarate + Enzyme N6-(lipoyl)lysine ⇌ CO(2) + [Dihydrolipoyllysine-residue succinyltransferase] S-succinyldihydrolipoyllysine in the intracellular. 2-oxoglutarate:[dihydrolipoyllysine-residue succinyltransferase]-lipoyllysine 2-oxidoreductase (decarboxylating, acceptor-succinylating) (EC 1.2.4.2), encoded by SCc_572.
- glycine + L-tyrosine zwitterion + L-aspartate(1-) + L-lysinium(1+) + L-threonine zwitterion + L-isoleucine zwitterion + L-leucine zwitterion + L-valine zwitterion + L-argininium(1+) + L-asparagine zwitterion + glutamate(1-) + L-glutamine zwitterion + L-proline + L-histidine zwitterion + L-alanine zwitterion + L-serine + L-cysteine zwitterion + L-methionine zwitterion + L-phenylalanine + L-tryptophan zwitterion + AMP + GMP(3-) + CMP + UMP(2-) + dAMP + dGMP(2-) + dCMP(2-) + dTMP + glycogen + ATP → ADP + phosphate + biomass in the biomass. BIOMASS_REACTION, no gene assigned.

Genes: SCc_737, SCc_220, SCc_493, SCc_738, SCc_313, SCc_572, SCc_573, SCc_574